De Novo Pyrimidine Synthesis in an organism or community that the file does not name
Subsystem of 2015_11_23_fitted_model (marichards/methanococcus), a genome-scale metabolic model of an organism or community that the file does not name. It holds 7 reactions and 11 genes.

- Uracil + PRPP -> PPi + UMP in the cytosol. UMP:pyrophosphate phosphoribosyltransferase (EC 2.4.2.9), encoded by mmp0680. KEGG R00966.
- H2O + S-Dihydroorotate <-> H+ + N-Carbamoyl-L-aspartate in the cytosol. (S)-Dihydroorotate amidohydrolase (EC 3.5.2.3), encoded by mmp1009. KEGG R01993.
- H2O + 2 ATP + H2CO3 + L-Glutamine -> H+ + Phosphate + 2 ADP + L-Glutamate + Carbamoylphosphate in the cytosol. Carbon-dioxide:L-glutamine amido-ligase (ADP-forming, (EC 6.3.5.5), encoded by mmp1589 and mmp1013. KEGG R00575.
- L-Aspartate + Carbamoylphosphate -> 2 H+ + Phosphate + N-Carbamoyl-L-aspartate in the cytosol. Carbamoyl-phosphate:L-aspartate carbamoyltransferase (EC 2.1.3.2), encoded by mmp1104 or mmp1659. KEGG R01397.
- NAD + S-Dihydroorotate <-> H+ + NADH + Orotate in the cytosol. (S)-Dihydroorotate:(acceptor) oxidoreductase (EC 1.3.1.14, 1.3.99.11, 1.3.3.2), encoded by mmp0439 and mmp0919. KEGG R01869.
- PRPP + Orotate -> PPi + Orotidylic acid in the cytosol. Orotidine-5'-phosphate:pyrophosphate phosphoribosyltransferase (EC 2.4.2.10), encoded by mmp0079 or mmp1492. KEGG R01870.
- H+ + Orotidylic acid -> CO2 + UMP in the cytosol. Orotidine-5'-phosphate carboxy-lyase (EC 4.1.1.23), encoded by mmp0602. KEGG R00965.